360106.6 (emmamglass/PATHGENN), a genome-scale metabolic model of Campylobacter fetus subsp. fetus 82-40: subsystems with one or two reactions
The model file names no subsystems; reactions are grouped by the subsystem or pathway that their identifiers have in BiGG, VMH, KEGG or MetaCyc, so a group may be only a fragment of its pathway.
The model names genes by KEGG entries, such as mag:amb1082. These are probably homologs, not this organism's own genes.

1. GDPmannose:dolichyl-phosphate O-beta-D-mannosyltransferase, EC 2.4.1.83
   Dolichyl phosphate + H+ + GDP-mannose <=> Dolichyl phosphate D-mannose + GDP  (cytosol)
   Genes: mag:amb1082
Subsystem: N-Glycan biosynthesis

1. Cmp-3-Deoxy-D-Manno-Oct-2-Ulosonate:(Kdo)2-Lipid Iva 3-Deoxy-D-Manno-Oct-2-Ulosonate Transferase [(2->8) Glycosidic Bond-Forming], EC 2.4.99.14
   CMP-KDO + kdo2-lipid iva <=> Kdo3-lipid IVA + CMP + H+  (cytosol)
   Genes: hor:Hore_18890 or gdj:Gdia_3122 or hhl:Halha_2401 or cfz:CSG_9510
Subsystem: Kdo transfer to lipid IVA III (Chlamydia)

1. 4-oxalocrotonate tautomerase, EC 5.3.2.-, 5.3.2.6
   2-Hydroxymuconate <=> 4-Oxalocrotonate  (cytosol)
   Genes: cff:CFF8240_1472 or cff:CFF8240_0310
2. 4-Carboxymuconolactone carboxy-lyase, EC 4.1.1.44
   4-Carboxymuconolactone + H+ => 3-oxoadipate-enol-lactone + CO2  (cytosol)
   Genes: camp:CFT03427_1734 or hhm:BN341_12140
Subsystem: Benzoate degradation

1. 2-Hydroxy-5-Methyl-Cis,Cis-Muconate 2-Oxo-5-Methyl-Cis-Muconate Isomerase, EC 5.3.2.-
   2-Hydroxy-5-methyl-cis,cis-muconate <=> 2-Oxo-5-methyl-cis-muconate  (cytosol)
   Genes: cff:CFF8240_1472 or cff:CFF8240_0310
Subsystem: Xylene degradation

1. rxn07573, EC 1.1.1.-
   3-Oxostearoyl-CoA + NADPH + H+ <=> 3-Hydroxystearoyl-CoA + NADP  (cytosol)
   Genes: pmx:PERMA_1399 or cff:CFF8240_1361
Subsystem: Biosynthesis of unsaturated fatty acids

1. Itaconate--CoA ligase (ADP-forming), EC 6.2.1.5
   Itaconate + ATP + CoA <=> Itaconyl-CoA + ADP + Phosphate  (cytosol)
   Genes: cff:CFF8240_0911 or cff:CFF8240_0910
Subsystem: C5-Branched dibasic acid metabolism

1. ATP:molybdopterin adenylyltransferase, EC 2.7.7.75
   Molybdopterin + ATP <=> 5'-O-{[({[(5aR,8R,9aR)-2-amino-4-oxo-6-sulfanyl-7-sulfido-3,5,5a,8,9a,10-hexahydro-4H-pyrano[3,2-g]pteridin-8-yl]methoxy}phosphinato)oxy]phosphinato}adenosine + PPi  (cytosol)
   Genes: rpne:NCTC8284_03738 or cff:CFF8240_0858
2. Adenylyl-Molybdopterin:Molybdate Molybdate Transferase (Amp-Forming), EC 2.10.1.1
   Molybdate + 5'-O-{[({[(5aR,8R,9aR)-2-amino-4-oxo-6-sulfanyl-7-sulfido-3,5,5a,8,9a,10-hexahydro-4H-pyrano[3,2-g]pteridin-8-yl]methoxy}phosphinato)oxy]phosphinato}adenosine + H+ <=> Mo-molybdopterin + H2O + AMP  (cytosol)
   Genes: cff:CFF8240_0189 or cff:CFF8240_0889 or aai:AARI_04680 or iva:Isova_2221
Subsystem: molybdenum cofactor biosynthesis

1. alpha-Aminopropiononitrile aminohydrolase, EC 3.5.5.1
   alpha-Aminopropiononitrile + 2 H2O + H+ <=> D-Alanine + NH3  (cytosol)
   Genes: cff:CFF8240_0615
2. gamma-Amino-gamma-cyanobutanoate aminohydrolase, EC 3.5.5.1
   4-Amino-4-cyanobutanoic acid + 2 H2O <=> NH3 + D-Glutamate  (cytosol)
   Genes: cff:CFF8240_0615
Subsystem: Cyanoamino acid metabolism

1. NIT2 (NITRILASE 2), EC 3.5.5.1
   PACT + NH3 => Benzyl cyanide + 2 H2O + H+  (cytosol)
   Genes: cff:CFF8240_0615
2. Acrylamidase, EC 3.5.1.4
   Acrylamide + H2O => Acrylate + NH3  (cytosol)
   Genes: lagg:B0E33_10030
Subsystem: Styrene degradation

1. Carbonic acid hydro-lyase, EC 4.2.1.1
   H+ + H2CO3 <=> H2O + CO2  (cytosol)
   Genes: cff:CFF8240_1736
Subsystem: cyanate degradation

1. Acetyl-Coa:Phosphate Acetyltransferase, EC 2.3.1.8
   Phosphate + Acetyl-CoA <=> Acetylphosphate + CoA  (cytosol)
   Genes: cff:CFF8240_0813
2. Acetate Kinase (Ec:2.7.2.1), EC 2.7.2.15
   ATP + Acetate <=> ADP + Acetylphosphate  (cytosol)
   Genes: cff:CFF8240_0812
Subsystem: Taurine and hypotaurine metabolism

1. D-Arabinose-5-Phosphate Aldose-Ketose-Isomerase, EC 5.3.1.13
   D-Ribulose5-phosphate <=> D-Arabinose5-phosphate  (cytosol)
   Genes: cfv:CFVI03293_1863
Subsystem: superpathway of (Kdo)2-lipid A biosynthesis

1. Phosphoenolpyruvate 2,3-phosphonomutase, EC 5.4.2.9
   3-Phosphonopyruvate => Phosphoenolpyruvate + H+  (cytosol)
   Genes: scl:sce7305
Subsystem: Phosphonate and phosphinate metabolism

1. N-cyclohexylformamide hydro-lyase, EC 4.2.1.103
   N-Cyclohexylformamide + H+ <=> Cyclohexyl isocyanide + H2O  (cytosol)
   Genes: ccoc:CCON33237_1222
Subsystem: Caprolactam degradation

1. L-Aspartate 1-Carboxy-Lyase (Beta-Alanine-Forming), EC 4.1.1.11, 4.1.1.15
   L-Aspartate + H+ => beta-Alanine + CO2  (cytosol)
   Genes: hey:MWE_1561 or cff:CFF8240_0064
2. Pantoate:Beta-Alanine Ligase (Amp-Forming), EC 6.3.2.1
   beta-Alanine + Pantoate + ATP => PPi + AMP + 2 H+ + PAN  (cytosol)
   Genes: cff:CFF8240_1370
Subsystem: beta-Alanine metabolism

1. Phosphatidylcholine 2-acylhydrolase, EC 3.1.1.4
   Lecithin + H2O <=> Arachidonate + 2-Lysolecithin  (cytosol)
   Genes: cff:CFF8240_0197 or dpb:BABL1_gene_172
Subsystem: Arachidonic acid metabolism

1. Phosphatidylcholine 2-acylhydrolase, EC 3.1.1.4
   H2O + Lecithin <=> Linoleate + 2-Lysolecithin  (cytosol)
   Genes: cff:CFF8240_0197 or dpb:BABL1_gene_172
Subsystem: Linoleic acid metabolism

1. rxn07650, EC 3.1.1.32
   H2O + Lecithin <=> Linolenate + 3-Lysolecithin  (cytosol)
   Genes: cff:CFF8240_0197
2. rxn07649, EC 3.1.1.4
   H2O + Lecithin <=> Linolenate + 2-Lysolecithin  (cytosol)
   Genes: cff:CFF8240_0197 or dpb:BABL1_gene_172
Subsystem: alpha-Linolenic acid metabolism

1. 3-Fumarylpyruvate Fumarylhydrolase, EC 3.7.1.-, 3.7.1.20, 3.7.1.5
   3-Fumarylpyruvate + H2O => Pyruvate + H+ + Fumarate  (cytosol)
   Genes: aqt:FN924_17550
Subsystem: Tyrosine metabolism

1. Sulfatide sulfohydrolase, EC 3.1.6.1, 3.1.6.8
   Sulfatide + H2O <=> Cerebroside + Sulfate + H+  (cytosol)
   Genes: vir:X953_15095
Subsystem: Sphingolipid metabolism

1. Estrone 3-sulfate sulfohydrolase, EC 3.1.6.1, 3.1.6.2
   Estrone 3-sulfate + H2O => Estrone + Sulfate + H+  (cytosol)
   Genes: vir:X953_15095
Subsystem: Steroid hormone biosynthesis

1. 1-deoxy-1-imino-D-erythrose 4-phosphate synthase, EC 2.2.1.1
   Aminofructose 6-phosphate + ribose-5-phosphate <=> Iminoerythrose 4-phosphate + Sedoheptulose7-phosphate  (cytosol)
   Genes: cff:CFF8240_1587 or cff:CFF8240_1589 or cff:CFF8240_0069
Subsystem: Biosynthesis of ansamycins

1. Transketolase, Putative, EC 2.2.1.1
   D-fructose-6-phosphate + Glyceraldehyde3-phosphate <=> D-Xylulose5-phosphate + D-Erythrose4-phosphate  (cytosol)
   Genes: cff:CFF8240_1587 or cff:CFF8240_1589 or cff:CFF8240_0069
2. Sedoheptulose 1,7-Bisphosphate D-Glyceraldehyde-3-Phosphate-Lyase, EC 4.1.2.-, 4.1.2.13
   Glycerone-phosphate + D-Erythrose4-phosphate <=> Sedoheptulose 1,7-bisphosphate  (cytosol)
   Genes: cff:CFF8240_0515
Subsystem: Carbon fixation in photosynthetic organisms

1. 6-thioinosine 5'-monophosphate:NAD+ oxidoreductase, EC 1.1.1.205
   6-Thioinosine 5'-monophosphate + H2O + NAD <=> 6-Thioxanthine 5'-monophosphate + NADH + H+  (cytosol)
   Genes: fcn:FN3523_0610 or cff:CFF8240_0612
2. 6-Thioxanthine 5'-Monophosphate:L-Glutamine Amido-Ligase (Amp-Forming), EC 6.3.5.2
   H2O + ATP + L-Glutamine + 6-Thioxanthine 5'-monophosphate <=> 6-Thioguanosine monophosphate + PPi + AMP + L-Glutamate + 3 H+  (cytosol)
   Genes: cff:CFF8240_1264
Subsystem: Drug metabolism - other enzymes

1. delta2-isopentenyl-diphosphate:tRNA isopentenyltransferase, EC 2.5.1.75
   DMAPP + tRNA <=> tRNA containing 6-isopentenyladenosine + PPi  (cytosol)
   Genes: cff:CFF8240_0216
Subsystem: Zeatin biosynthesis

1. Reduced Ferredoxin:Acetylene Oxidoreductase (Atp-Hydrolysing), EC 1.18.6.1
   Ethyne + H2O + ATP + H+ + Reducedferredoxin <=> Ethylene + ADP + Phosphate + Oxidizedferredoxin  (cytosol)
   Genes: mae:Maeo_0506
Subsystem: Chloroalkane and chloroalkene degradation

1. rxn04550, EC 2.4.1.-
   dTDP-beta-D-mycarose + Premithramycin A2' <=> Premithramycin A3 + dTDP  (cytosol)
   Genes: ag:CAK50784
Subsystem: Biosynthesis of type II polyketide products

1. Pyruvate Dehydrogenase, EC 1.2.1.-, 1.2.1.M10, 1.2.4.1
   NAD + CoA + Pyruvate <=> NADH + CO2 + Acetyl-CoA  (cytosol)
   Genes: vmo:VMUT_1161 or acr:Acry_1621
Subsystem: pyruvate fermentation to acetate and lactate I

1. FMN reductase, EC 1.5.1.-, 1.5.1.29, 1.5.1.38
   NADPH + FMN + H+ <=> NADP + FMNH2  (cytosol)
   Genes: arh:AHiyo8_35660
Subsystem: Butirosin and neomycin biosynthesis

1. Benzoyl-Coa,Nadph:Oxygen Oxidoreductase (2,3-Hydroxylating), EC 1.14.12.21, 1.14.13.208
   Benzoyl-CoA + NADPH + O2 + H+ => 2,3-Dihydro-2,3-dihydroxybenzoyl-CoA + H2O + NADP  (cytosol)
   Genes: sedi:EBB79_19920
Subsystem: benzoyl-CoA degradation I (aerobic)

1. S-Methyl-5'-Thioadenosine Amidohydrolase, EC 3.5.4.31
   H2O + H+ + 5-Methylthioadenosine <=> 5'-Deoxy-5'-methylthioinosine + NH3  (cytosol)
   Genes: mfs:MFS40622_0746
Subsystem: S-methyl-5'-thioadenosine degradation III

1. 5-fluoromuconolactone lactonohydrolase, EC 3.1.1.45
   5-Fluoromuconolactone + H2O <=> F- + 2 H+ + Maleylacetate  (cytosol)
   Genes: xba:C7S18_18470
2. 4-fluoromuconolactone lactonohydrolase, EC 3.1.1.45
   4-Fluoromuconolactone + H2O <=> 2 H+ + F- + Maleylacetate  (cytosol)
   Genes: xba:C7S18_18470
Subsystem: Fluorobenzoate degradation

1. Dienelactone Hydrolase, EC 3.1.1.45
   2-Chloro-5-methyl-cis-dienelactone + H2O <=> 2-Chloro-5-methylmaleylacetate + H+  (cytosol)
   Genes: xba:C7S18_18470
2. Dienelactone Hydrolase, EC 3.1.1.45
   3-Chloro-2-methylmaleylacetate + H+ => 3-Chloro-2-methyldienelactone + H2O  (cytosol)
   Genes: xba:C7S18_18470
Subsystem: Toluene degradation

1. N-Acetyl-D-galactosaminyl-(N-acetylneuraminyl)-D-galactosyl-D- glucosylceramide N-acetylhexosaminohydrolase, EC 3.2.1.52
   GM2 + H2O <=> N-Acetyl-beta-D-galactosamine + GM3  (cytosol)
   Genes: gdj:Gdia_1396
Subsystem: Glycosphingolipid biosynthesis - ganglio series

1. O3-Acetyl-L-serine acetate-lyase (adding hydrogen sulfide), EC 2.5.1.47
   O-Acetyl-L-serine + Selenide <=> Acetate + Selenocysteine  (cytosol)
   Genes: cff:CFF8240_0922
Subsystem: superpathway of seleno-compound metabolism

1. 2-Oxoglutarate dehydrogenase complex, EC 1.2.1.M9, 1.2.4.2, 1.8.1.4
   NAD + CoA + 2-Oxoglutarate <=> NADH + CO2 + Succinyl-CoA  (cytosol)
   Genes: acr:Acry_1621
Subsystem: superpathway of cytosolic glycolysis (plants), pyruvate dehydrogenase and TCA cycle

1. D-Arginine:2-oxoglutarate aminotransferase, EC 2.6.1.21
   D-Arginine + 2-Oxo acid <=> 2-Oxo-5-guanidinopentanoate + D-Amino acid  (cytosol)
   Genes: cff:CFF8240_0563
2. D-Ornithine:2-oxoglutarate aminotransferase, EC 2.6.1.21
   D-Ornithine + 2-Oxo acid <=> 2-Oxo-5-aminovalerate + D-Amino acid  (cytosol)
   Genes: cff:CFF8240_0563
Subsystem: D-Arginine and D-ornithine metabolism

1. Acyl-Coa:Malonyl-Coa C-Acyltransferase (Decarboxylating, Oxoacyl- And Enoyl-Reducing, Thioester-Hydrolysing), EC 2.3.1.161
   11 NADPH + S-Adenosyl-L-methionine + Acetyl-CoA + 18 H+ + 8 Malonyl-CoA => Dihydromonacolin L + 6 H2O + 11 NADP + 9 CoA + 8 CO2 + S-Adenosyl-homocysteine  (cytosol)
Subsystem: lovastatin biosynthesis

1. rxn45238_c
   L-Cysteine <=> (2R)-2-azaniumyl-4-{[(2R)-2-azaniumyl-2-carboxylatoethyl]sulfanyl}butanoate + H2S  (cytosol)
Subsystem: hydrogen sulfide biosynthesis II (mammalian)

1. rxn47399_c, EC 2.6.1.85
   L-Glutamate => L-Glutamine + Chorismate  (cytosol)
Subsystem: superpathway of chorismate metabolism

1. L-Citrulline N5-carbamoyldihydrolase, EC 3.5.1.20
   H2O + 2 H+ + Citrulline <=> CO2 + NH3 + Ornithine  (cytosol)
Subsystem: L-proline biosynthesis II (from arginine)

1. rxn40849_c
   CoA + Stearoyl-[acyl-carrier protein] <=> strcoa + ACP  (cytosol)
Subsystem: stearate biosynthesis III (fungi)

1. CDPdiacylglycerol:myo-inositol 3-phosphatidyltransferase, EC 2.7.8.11
   L-Inositol + CDP-diacylglycerol <=> 1-Phosphatidyl-myo-inositol + CMP + H+  (cytosol)
2. 1-Phosphatidyl-D-myo-inositol inositolphosphohydrolase, EC 3.1.4.3, 4.6.1.13
   H2O + 1-Phosphatidyl-myo-inositol <=> Inositol 1-phosphate + H+ + 1,2-Diacyl-sn-glycerol  (cytosol)
Subsystem: Inositol phosphate metabolism

1. rxn46381_c
   ATP + L-Leucine + Indoleacetate => PPi + AMP + H+  (cytosol)
Subsystem: superpathway of indole-3-acetate conjugate biosynthesis